Sphingolipid metabolism in Alistipes sp. An31A & Marseille-P5061 & UBA1813 (metagenomic species pangenome msp_0537)
Subsystem of Gut microbiome atlas model msp_0537, a genome-scale metabolic model of Alistipes sp. An31A & Marseille-P5061 & UBA1813 (metagenomic species pangenome msp_0537). It holds 4 reactions.
The model file names no subsystems; reactions are grouped by the subsystem or pathway that their identifiers have in BiGG, VMH, KEGG or MetaCyc, so a group may be only a fragment of its pathway.

1. beta-D-Galactosyl-1,4-beta-D-glucosylceramide galactohydrolase (rxn02409), EC 3.2.1.23
   H2O + LacCer → beta D-Galactose + Glucocerebroside  (cytosol)

2. Acylneuraminyl hydrolase (rxn02821), EC 3.2.1.18
   H2O + GM4 → Neu5Ac + Cerebroside  (cytosol)

3. Sulfatide sulfohydrolase (rxn06798), EC 3.1.6.1, 3.1.6.8
   H2O + Sulfatide → Sulfate + H+ + Cerebroside  (cytosol)

4. beta-D-Galactosyl-1,4-beta-D-glucosylceramide galactohydrolase (rxn11567), EC 3.2.1.23
   H2O + LacCer → Galactose + Glucocerebroside  (cytosol)